Glycine, serine, alanine, and threonine metabolism in Escherichia coli 2 4168
Subsystem of AGORA2 Escherichia coli 2 4168, a genome-scale metabolic model of Escherichia coli 2 4168, version 2.01. It holds 20 reactions and 33 genes.

1. Aminoacetone:Oxygen Oxidoreductase (Deaminating) (Flavin-Containing) (AACTOOR), EC 1.4.3.21, 1.4.3.4, 1.4.3.6
   ammonioacetone + H2O + O2 → Hydrogen peroxide + methylglyoxal + Ammonium  (cytosol)
   Genes: EC24168_RS00325

2. aspartate kinase, irreversible (ASPKi)
   L-aspartate + ATP → 4-Phospho-L-aspartate + ADP  (cytosol)
   Genes: 869690.4.3013.peg or 869690.4.3388.peg or 869690.4.422.peg

3. aspartate-semialdehyde dehydrogenase (ASAD), EC 1.2.1.11
   L-Aspartate 4-semialdehyde + NADP+ + phosphate ⇌ 4-Phospho-L-aspartate + H+ + NADPH  (cytosol)
   Genes: 869690.4.2445_2.peg

4. choline dehydrogenase (CHOLD), EC 1.1.1.-, 1.1.1.1
   Choline + NAD+ → betaine aldehyde + H+ + NADH  (cytosol)
   Genes: EC24168_RS21695 or WP_000741518.1 or EC24168_RS01165 or EC24168_RS06370 or WP_001058802.1 or EC24168_RS09590

5. homoserine dehydrogenase (NADH) (HSDx), EC 1.1.1.3
   L-homoserine + NAD+ ⇌ L-Aspartate 4-semialdehyde + H+ + NADH  (cytosol)
   Genes: 869690.4.3388_1.peg or 869690.4.422_1.peg

6. homoserine dehydrogenase (NADPH) (HSDy), EC 1.1.1.3
   L-homoserine + NADP+ ⇌ L-Aspartate 4-semialdehyde + H+ + NADPH  (cytosol)
   Genes: 869690.4.3388.peg or 869690.4.422.peg

7. homoserine kinase (HSK), EC 2.7.1.39
   ATP + L-homoserine → ADP + H+ + O-phosphonato-L-homoserine(2-)  (cytosol)
   Genes: 869690.4.3389_6.peg

8. Threonine Synthase (THRS), EC 4.2.3.1
   H2O + O-phosphonato-L-homoserine(2-) → phosphate + L-threonine  (cytosol)
   Genes: 869690.4.3390.peg

9. Threonine aldolase (THRAi)
   L-threonine → Acetaldehyde + Glycine  (cytosol)
   Genes: 869690.4.4013.peg

10. glycine-cleavage complex (GCCa), EC 1.4.4.2
   Glycine + H+ + Lipoylprotein → S-Aminomethyldihydrolipoylprotein + CO2  (cytosol)
   Genes: EC24168_RS12990

11. glycine cleavage complex (GCCb), EC 2.1.2.10
   S-Aminomethyldihydrolipoylprotein + 5,6,7,8-Tetrahydrofolate → Dihydrolipolprotein + 5,10-Methylenetetrahydrofolate + Ammonium  (cytosol)
   Genes: (EC24168_RS12985 and EC24168_RS12980) or (EC24168_RS14970 or WP_001028612.1)

12. glycine-cleavage complex (GCCc), EC 1.8.1.4
   Dihydrolipolprotein + NAD+ → H+ + Lipoylprotein + NADH  (cytosol)
   Genes: EC24168_RS05350 or (EC24168_RS12985 and EC24168_RS12990) or unknown genes and EC24168_RS12985)

13. Glycine Hydroxymethyltransferase, Reversible (GHMT2r), EC 2.1.2.1
   L-serine + 5,6,7,8-Tetrahydrofolate ⇌ Glycine + H2O + 5,10-Methylenetetrahydrofolate  (cytosol)
   Genes: 869690.4.1543.peg

14. glycine C-acetyltransferase (GLYAT), EC 2.3.1.29
   Acetyl-CoA + Glycine ⇌ L-2-amino-3-oxobutanoic acid + CoA  (cytosol)
   Genes: 869690.4.1985_5.peg or 869690.4.2644_4.peg

15. L-threonine dehydrogenase (THRD), EC 1.1.1.103
   NAD+ + L-threonine → L-2-amino-3-oxobutanoic acid + H+ + NADH  (cytosol)
   Genes: 869690.4.2643.peg

16. L-Threonine Deaminase (THRD_L), EC 4.3.1.19
   L-threonine → 2-Oxobutanoate + Ammonium  (cytosol)
   Genes: 869690.4.2129_2.peg or 869690.4.2797_3.peg

17. 3-Phospho-D-glycerateNAD+ 2-oxidoreductase (PGCDr), EC 1.1.1.95
   3-Phospho-D-glycerate + NAD+ ⇌ 3-phosphonatooxypyruvate(3-) + H+ + NADH  (cytosol)
   Genes: 869690.4.51.peg

18. Phosphoserine Transaminase (PSERT), EC 2.6.1.52
   3-phosphonatooxypyruvate(3-) + L-glutamate → 2-Oxoglutarate + O-Phospho-L-serine  (cytosol)
   Genes: 869690.4.4053_2.peg

19. Phosphoserine Phosphatase (L-Serine) (PSP_L), EC 3.1.3.3
   H2O + O-Phospho-L-serine → phosphate + L-serine  (cytosol)
   Genes: 869690.4.3371_4.peg

20. d_Serine deaminase (SERD_D), EC 4.3.1.18
   D-serine → Ammonium + Pyruvate  (cytosol)
   Genes: WP_000426435.1 or EC24168_RS15590

Genes: EC24168_RS00325, 869690.4.2445_2.peg, 869690.4.3013.peg, 869690.4.3388.peg, 869690.4.422.peg, EC24168_RS21695, WP_000741518.1, EC24168_RS01165, EC24168_RS06370, WP_001058802.1, EC24168_RS09590, EC24168_RS12990, EC24168_RS12985, EC24168_RS12980, EC24168_RS14970, WP_001028612.1, EC24168_RS05350, 869690.4.1543.peg, 869690.4.1985_5.peg, 869690.4.2644_4.peg, 869690.4.3388_1.peg, 869690.4.422_1.peg, 869690.4.3389_6.peg, 869690.4.51.peg, 869690.4.4053_2.peg, 869690.4.3371_4.peg, WP_000426435.1, EC24168_RS15590, 869690.4.4013.peg, 869690.4.2643.peg, 869690.4.2129_2.peg, 869690.4.2797_3.peg, 869690.4.3390.peg